L-histidine biosynthesis in an organism or community that the file does not name
Subsystem of ectocyc (bioasp/meneco), a genome-scale metabolic model of an organism or community that the file does not name. It holds 8 reactions.
The model file names no subsystems; reactions are grouped by the subsystem or pathway that their identifiers have in BiGG, VMH, KEGG or MetaCyc, so a group may be only a fragment of its pathway.

- histidinol: C6H12N3O + NAD+: C21H26N7O14P2 <-> H+: H + histidinal: C6H10N3O + NADH: C21H27N7O14P2 in the CCO-CYTOSOL. L-Histidinol:NAD+ oxidoreductase, no gene assigned.
- histidinal: C6H10N3O + NAD+: C21H26N7O14P2 + H2O: H2O <-> 2 H+: H + L-histidine: C6H9N3O2 + NADH: C21H27N7O14P2 in the CCO-CYTOSOL. L-Histidinal:NAD+ oxidoreductase, no gene assigned.
- phosphoribulosylformimino-AICAR-P: C15H21N5O15P2 + L-glutamine: C5H10N2O3 <-> H+: H + L-glutamate: C5H8NO4 + D-erythro-imidazole-glycerol-phosphate: C6H9N2O6P + aminoimidazole carboxamide ribonucleotide: C9H13N4O8P in the CCO-CYTOSOL. Imidazole-glycerol-3-phosphate synthase, no gene assigned.
- D-erythro-imidazole-glycerol-phosphate: C6H9N2O6P <-> imidazole acetol-phosphate: C6H7N2O5P + H2O: H2O in the CCO-CYTOSOL. D-erythro-1-(Imidazol-4-yl)glycerol 3-phosphate hydro-lyase, no gene assigned.
- imidazole acetol-phosphate: C6H7N2O5P + L-glutamate: C5H8NO4 <-> L-histidinol-phosphate: C6H11N3O4P + 2-oxoglutarate: C5H4O5 in the CCO-CYTOSOL. 5-Amino-2-oxopentanoate:2-oxoglutarate aminotransferase, no gene assigned.
- phosphoribosyl-ATP: C15H19N5O20P4 + H2O: H2O <-> 1-(5-phospho-D-ribosyl)-AMP: C15H19N5O14P2 + diphosphate: HO7P2 + H+: H in the CCO-CYTOSOL. Phosphoribosyl-ATP pyrophosphohydrolase, no gene assigned.
- phosphoribosyl-ATP: C15H19N5O20P4 + diphosphate: HO7P2 <-> ATP: C10H12N5O13P3 + 5-phospho-alpha-D-ribose 1-diphosphate: C5H8O14P3 in the CCO-CYTOSOL. 1-(5-Phospho-D-ribosyl)-ATP:pyrophosphate phosphoribosyl-transferase, no gene assigned.
- 1-(5-phosphoribosyl)-5-[(5-phosphoribosylamino)methylideneamino]imidazole-4-carboxamide: C15H21N5O15P2 <-> phosphoribulosylformimino-AICAR-P: C15H21N5O15P2 in the CCO-CYTOSOL. N-(5'-Phospho-D-ribosylformimino)-5-amino-1-, no gene assigned.